Pathway: Valine, leucine and isoleucine degradation - Bacillus sp. PVC-6B
KEGG pathway bapv00280
Organism: Bacillus sp. PVC-6B
Projected from a reference pathway through KEGG orthologs, so not all of it need apply to this organism.
Only part of this genome's gene assignments is listed here.
Class: Metabolism > Amino acid metabolism

Reactions:
  Enzyme N6-(dihydrolipoyl)lysine => Enzyme N6-(lipoyl)lysine. Enzyme N6-(dihydrolipoyl)lysine + NAD+ <=> Enzyme N6-(lipoyl)lysine + NADH + H+ (R07618, EC 1.8.1.4). Catalysed by dihydrolipoyl dehydrogenase: lpdA (ACLOAS_06570), lpdA (ACLOAS_10990).
